195.3313 (emmamglass/Bacterial_Pathogens_GENRE_Database): Pyrimidine metabolism
Organism: Campylobacter coli
40 reactions and 47 genes.
The model file names no subsystems; reactions are grouped by the subsystem or pathway that their identifiers have in BiGG, VMH, KEGG or MetaCyc, so a group may be only a fragment of its pathway.
Identifiers like ccc:G157_01410 are KEGG genes, often of other species, which seem to stand in for this genome's matching genes.

- H2CO3 + H2O + 2 ATP + L-Glutamine -> Carbamoylphosphate + 2 ADP + Phosphate + L-Glutamate + 2 H+ in the cytosol. CARBPSYN-RXN (EC 6.3.5.5), encoded by haxi:HAALTHF_04080n or ccc:G157_01410 or ccf:YSQ_08525.
- L-Aspartate + Carbamoylphosphate -> Phosphate + H+ + N-Carbamoyl-L-aspartate in the cytosol. ASPCARBTRANS-RXN (EC 2.1.3.2), encoded by ccc:G157_03430.
- N-Carbamoyl-L-aspartate + H+ <-> S-Dihydroorotate + H2O in the cytosol. Dihydroorotase (EC 3.5.2.3), encoded by ccoi:YSU_03045 or ccy:YSS_08390.
- Chinone + S-Dihydroorotate <-> Orotate + Quinol in the cytosol. (S)-dihydroorotate:quinone oxidoreductase (EC 1.3.5.2), encoded by ccf:YSQ_05380.
- PPi + H+ + Orotidylic acid <-> PRPP + Orotate in the cytosol. OPRT (EC 2.4.2.10), encoded by ccc:G157_07540.
- Uracil + PRPP -> PPi + H+ + UMP in the cytosol. UMP diphosphorylase (EC 2.4.2.9), encoded by ccc:G157_02390.
- UMP + H2O -> Uridine + Phosphate in the cytosol. Rxnqt-4150 (EC 3.1.3.5), encoded by ccc:G157_07210.
- Phosphate + Uridine <-> Uracil + Ribose 1-phosphate in the cytosol. Uridine:Phosphate Alpha-D-Ribosyltransferase (EC 2.4.2.2, 2.4.2.3), encoded by rhb:NY08_2639.
- Phosphate + Deoxyuridine <-> Uracil + deoxyribose-1-phosphate in the cytosol. deoxyuridine:orthophosphate 2-deoxy-D-ribosyltransferase (EC 2.4.2.1, 2.4.2.23, 2.4.2.3), encoded by rhb:NY08_2639.
- ATP + H+ + UMP <-> ADP + UDP in the cytosol. Ump Kinase (EC 2.7.4.14, 2.7.4.22, 2.7.4.4), encoded by ccc:G157_05835.
- dCMP + H2O -> Deoxycytidine + Phosphate in the cytosol. 5'-Nucleotidase (Dcmp) (EC 3.1.3.-, 3.1.3.5), encoded by ccc:G157_07210 or fsa:C5Q98_00870.
- H2O + CMP -> Cytidine + Phosphate in the cytosol. Cytidine-5'-Monophosphate Phosphohydrolase (EC 3.1.3.5, 3.1.3.91), encoded by ccc:G157_07210.
- Phosphate -> UDP in the cytosol. Polyribonucleotide:Phosphate Uridylyltransferase (EC 2.7.7.8), encoded by ccoo:ATE51_01074.
- Phosphate -> CDP in the cytosol. Polyribonucleotide:Phosphate Cytidylyltransferase (EC 2.7.7.8), encoded by ccoo:ATE51_01074.
- CDP + trdrd <-> dCDP + H2O + trdox in the cytosol. 2'-Deoxycytidine diphosphate:oxidized-thioredoxin 2'-oxidoreductase (EC 1.17.4.1), encoded by ccc:G157_07550 or ccc:G157_00115.
- ATP + dCDP <-> ADP + dCTP in the cytosol. Dcdp Phosphotransferase (EC 2.7.4.6), encoded by ccc:G157_06975.
- H2O + H+ + dCTP <-> NH3 + dUTP in the cytosol. Dctp Deaminase (EC 3.5.4.13), encoded by ccq:N149_1253.
- dUTP + H2O -> PPi + 2 H+ + dUMP in the cytosol. Dutp Pyrophosphatase (EC 3.6.1.19, 3.6.1.23), encoded by ccc:G157_01960.
- dUMP + H2O -> Deoxyuridine + Phosphate in the cytosol. 5'-Nucleotidase (Dump) (EC 3.1.3.5), encoded by ccc:G157_07210 or fsa:C5Q98_00870.
- 5-10-Methylenetetrahydrofolate + FADH2 + dUMP <-> FAD + Tetrahydrofolate + dTMP in the cytosol. 5,10-Methylenetetrahydrofolate,Nadph:Dump C-Methyltransferase (EC 2.1.1.148), encoded by ccc:G157_00125.
- dTMP + H2O -> Thymidine + Phosphate in the cytosol. 5'-nucleotidase (dTMP) (EC 3.1.3.35, 3.1.3.5), encoded by ccc:G157_07210 or fsa:C5Q98_00870.
- ATP + H+ + dTMP <-> dTDP + ADP in the cytosol. Thymidylate Kinase (EC 2.7.4.12, 2.7.4.13, 2.7.4.9), encoded by ccc:G157_05090.
- ATP + dTDP <-> ADP + TTP in the cytosol. Dtdp Phosphotransferase (EC 2.7.4.6), encoded by ccc:G157_06975.
- ATP + H+ + dUMP <-> ADP + dUDP in the cytosol. ATP:dUMP phosphotransferase (EC 2.7.4.4, 2.7.4.9), encoded by ccc:G157_05090.
- UDP + trdrd <-> dUDP + trdox + H2O in the cytosol. 2'-Deoxyuridine 5'-diphosphate:oxidized-thioredoxin (EC 1.17.4.1), encoded by ccc:G157_07550 or ccc:G157_00115.
- ATP + dUDP <-> ADP + dUTP in the cytosol. Dudp Phosphotransferase (EC 2.7.4.6), encoded by ccc:G157_06975.
- NADPH + H+ + trdox <-> NADP + trdrd in the cytosol. Thioredoxin Reductase (Nadph) (EC 1.6.4.5, 1.8.1.9), encoded by ccc:G157_05895 or tsm:ASU32_13775 or ccy:YSS_08645 or bbev:BBEV_2608.
- ATP + CDP <-> ADP + CTP in the cytosol. ATP:CDP phosphotransferase (EC 2.7.4.6), encoded by ccc:G157_06975.
- H2O + CTP + H+ <-> NH3 + UTP in the cytosol. CTP aminohydrolase (EC 3.5.4.13), encoded by ccq:N149_1253.
- H2O + ATP + L-Glutamine + UTP -> ADP + Phosphate + L-Glutamate + CTP + 2 H+ in the cytosol. CTP synthase (EC 6.3.4.2), encoded by ccc:G157_00130 or hhm:BN341_18130.
- ATP + NH3 + UTP -> ADP + Phosphate + CTP + 2 H+ in the cytosol. Utp:Ammonia Ligase (Adp-Forming) (EC 6.3.4.2), encoded by ccc:G157_00130 or hhm:BN341_18130.
- ATP + UDP <-> ADP + UTP in the cytosol. ATP:UDP phosphotransferase (EC 2.7.4.6), encoded by ccc:G157_06975.
- PPi -> dCTP in the cytosol. Deoxycytidine Triphosphate:Dna Deoxynucleotidyltransferase (Dna-Directed) (EC 2.7.7.7), encoded by ccf:YSQ_00010 or neq:NEQ068 or ccc:G157_05615 or epo:Epro_0972 or ccc:G157_06945 or ccc:G157_02470 or ccc:G157_06385 or smup:SMPSPU_096 or ccc:G157_03130 or sti:Sthe_0940 or ssm:Spirs_0088 or ccq:N149_0672 or rgn:RGna_12450.
- PPi -> TTP in the cytosol. Deoxythymidine Triphosphate:Dna Deoxynucleotidyltransferase (Dna-Directed) (EC 2.7.7.7), encoded by ccf:YSQ_00010 or neq:NEQ068 or ccc:G157_05615 or epo:Epro_0972 or ccc:G157_06945 or ccc:G157_02470 or ccc:G157_06385 or smup:SMPSPU_096 or ccc:G157_03130 or sti:Sthe_0940 or ssm:Spirs_0088 or ccq:N149_0672 or rgn:RGna_12450.
- Orotidylic acid + H+ -> CO2 + UMP in the cytosol. ODCase (EC 4.1.1.23), encoded by ccq:N149_0378.
- Hydracrylic acid + NADP <-> 3-Oxopropanoate + NADPH + H+ in the cytosol. 3-Hydroxypropionate:Nadp+ Oxidoreductase (EC 1.1.1.-, 1.1.1.298), encoded by ccc:G157_04745.
- PPi -> UTP in the cytosol. UTP:RNA uridylyltransferase (EC 2.7.7.48, 2.7.7.52, 2.7.7.6), encoded by ccoi:YSU_06455 or ccc:G157_06250 or ccc:G157_00865 or ccc:G157_05830.
- PPi -> CTP in the cytosol. Ctp:Rna Cytidylyltransferase (Dna-Directed) (EC 2.7.7.48, 2.7.7.6), encoded by ccoi:YSU_06455 or ccc:G157_06250 or ccc:G157_00865 or ccc:G157_05830.
- H2O + CMP <-> Cytosine + alpha-D-Ribose 5-phosphate in the cytosol. Cytidine-5'-Monophosphate Phosphoribohydrolase (EC 3.2.2.10), encoded by gni:GNIT_2476.
- 2'-Deoxy-5-hydroxymethylcytidine-5'-diphosphate + ATP <-> 2'-Deoxy-5-hydroxymethylcytidine-5'-triphosphate + ADP in the cytosol. Atp:2'-Deoxy-5-Hydroxymethylcytidine-5'-Diphosphate Phosphotransferase (EC 2.7.4.6), encoded by ccc:G157_06975.